Path2Models BMID000000141689: Cyanoamino acid metabolism
Organism: Campylobacter jejuni subsp. jejuni serotype O:2 (strain NCTC 11168)
5 reactions and 3 genes.
The model assigns no subsystems; reactions are grouped by the KEGG pathway of their KEGG reaction, so a group may be only a fragment of its pathway. Arrows are two-way because the pipeline did not curate directions.

1. 5,10-Methylenetetrahydrofolate:glycine hydroxymethyltransferase, EC 2.1.2.1
   (6R)-5,10-methylenetetrahydrofolate + H2O + glycine <=> L-serine + (6S)-5,6,7,8-tetrahydrofolate  (intracellular)
   Genes: glyA

2. alpha-Aminopropiononitrile aminohydrolase, EC 3.5.5.1
   H(+) + 2 H2O + alpha-aminopropionitrile <=> NH4(+) + alanine  (intracellular)
   Genes: Cj1056c

3. L-Asparagine amidohydrolase, EC 3.5.1.1, 3.5.1.38, 3.5.5.4
   NH4(+) + L-aspartate(1-) <=> L-asparagine zwitterion + H2O  (intracellular)
   Genes: ansA

4. L-aspartate:ammonia ligase (AMP-forming), EC 6.3.1.1, 6.3.5.4
   H(+) + diphosphate(3-) + AMP + L-asparagine zwitterion <=> NH4(+) + ATP + L-aspartate(1-)  (intracellular)
   Genes: ansA

5. gamma-Amino-gamma-cyanobutanoate aminohydrolase, EC 3.5.5.1
   2 H2O + gamma-Amino-gamma-cyanobutanoate <=> NH4(+) + glutamate(1-)  (intracellular)
   Genes: Cj1056c

Genes: ansA, glyA, Cj1056c